A KEGG organism pathway
Organism: Bifidobacterium animalis subsp. lactis CNCM I-2494 (Prokaryotes > Bacteria > Actinomycetota > Bifidobacterium)
Projected from a reference pathway through KEGG orthologs, so not all of it need apply to this organism.

## Reaction sequence 1
1. L-Aspartate => 4-Phospho-L-aspartate. ATP + L-Aspartate <=> ADP + 4-Phospho-L-aspartate (R00480, EC 2.7.2.4). Catalysed by aspartate kinase: BALAC2494_00909.
2. 4-Phospho-L-aspartate => L-Aspartate 4-semialdehyde. L-Aspartate 4-semialdehyde + Orthophosphate + NADP+ <=> 4-Phospho-L-aspartate + NADPH + H+ (R02291, EC 1.2.1.11). Catalysed by aspartate-semialdehyde dehydrogenase: BALAC2494_00907.
3. L-Aspartate 4-semialdehyde <=> L-Homoserine. L-Homoserine + NAD+ <=> L-Aspartate 4-semialdehyde + NADH + H+ (R01773, EC 1.1.1.3). Catalysed by homoserine dehydrogenase: BALAC2494_01323. Alternatively: L-Homoserine + NADP+ <=> L-Aspartate 4-semialdehyde + NADPH + H+ (R01775, EC 1.1.1.3). Catalysed by homoserine dehydrogenase: BALAC2494_01323.
4. L-Homoserine => O-Phospho-L-homoserine. ATP + L-Homoserine <=> ADP + O-Phospho-L-homoserine (R01771, EC 2.7.1.39). Catalysed by homoserine kinase: BALAC2494_01324.
5. O-Phospho-L-homoserine => L-Threonine. O-Phospho-L-homoserine + H2O <=> L-Threonine + Orthophosphate (R01466, EC 4.2.3.1). Catalysed by threonine synthase: BALAC2494_00387.

## Reaction sequence 2 (genes listed for only part of it)
1. 3-Phospho-D-glycerate <=> 3-Phosphonooxypyruvate. 3-Phospho-D-glycerate + NAD+ <=> 3-Phosphonooxypyruvate + NADH + H+ (R01513, EC 1.1.1.95). Catalysed by D-3-phosphoglycerate dehydrogenase / 2-oxoglutarate reductase: BALAC2494_00034.
2. 3-Phosphonooxypyruvate <=> O-Phospho-L-serine. O-Phospho-L-serine + 2-Oxoglutarate <=> 3-Phosphonooxypyruvate + L-Glutamate (R04173, EC 2.6.1.52). Catalysed by phosphoserine aminotransferase: BALAC2494_00664.
3. O-Phospho-L-serine => L-Serine. Reaction R00582. No gene is listed for this step.

## Further reactions
L-Serine => Pyruvate. L-Serine <=> Pyruvate + Ammonia (R00220, EC 4.3.1.17, 4.3.1.19). Catalysed by L-serine dehydratase: BALAC2494_00238; threonine dehydratase: BALAC2494_01152.
L-Serine + L-Homocysteine => L-Cystathionine. L-Serine + L-Homocysteine <=> L-Cystathionine + H2O (R01290, EC 4.2.1.22). Catalysed by cystathionine beta-synthase: BALAC2494_00563.
Dihydrolipoylprotein => Lipoylprotein. Dihydrolipoylprotein + NAD+ <=> Lipoylprotein + NADH + H+ (R03815, EC 1.8.1.4). Catalysed by dihydrolipoyl dehydrogenase: BALAC2494_00423.
L-Threonine <=> Glycine. L-Threonine <=> Glycine + Acetaldehyde (R00751, EC 4.1.2.48). Catalysed by threonine aldolase: BALAC2494_00512.
Glycine <=> L-Allothreonine. L-Allothreonine <=> Glycine + Acetaldehyde (R06171, EC 4.1.2.48). Catalysed by threonine aldolase: BALAC2494_00512.
L-Threonine => 2-Oxobutanoate. L-Threonine <=> 2-Oxobutanoate + Ammonia (R00996, EC 4.3.1.19). Catalysed by threonine dehydratase: BALAC2494_01152.
L-Serine => L-Cysteine. L-Serine + Hydrogen sulfide <=> L-Cysteine + H2O (R00891, EC 4.2.1.22). Catalysed by cystathionine beta-synthase: BALAC2494_00563.
L-Serine => L-Tryptophan. L-Serine + Indoleglycerol phosphate <=> L-Tryptophan + D-Glyceraldehyde 3-phosphate + H2O (R02722, EC 4.2.1.20). Catalysed by tryptophan synthase alpha chain: BALAC2494_00341; tryptophan synthase beta chain: BALAC2494_00342.
2-Phospho-D-glycerate <=> 3-Phospho-D-glycerate (R01518, EC 5.4.2.11). Catalysed by 2,3-bisphosphoglycerate-dependent phosphoglycerate mutase: BALAC2494_00377, BALAC2494_00671.

## Other genes on the map
BALAC2494_01369: Probable glycine cleavage system H protein [K02437]

## Compounds on the reference map, across all species
CO2; Ammonia; Pyruvate; Glycine; Glyoxylate; L-Aspartate; L-Serine; L-Tryptophan; L-Cysteine; Tetrahydrofolate; 2-Oxobutanoate; Choline; 5,10-Methylenetetrahydrofolate; Hydroxypyruvate; L-Threonine; 3-Phospho-D-glycerate; Sarcosine; D-Glycerate; L-Homoserine; Creatine; 5-Aminolevulinate; L-Aspartate 4-semialdehyde; Methylglyoxal; Betaine aldehyde; Guanidinoacetate; 2-Phospho-D-glycerate; Betaine; D-Serine; 1,3-Diaminopropane; O-Phospho-L-serine; N,N-Dimethylglycine; O-Phospho-L-homoserine; [Protein]-S8-aminomethyldihydrolipoyllysine; Aminoacetone; Lipoylprotein; L-Cystathionine; Phosphatidylserine; Dihydrolipoylprotein; 4-Phospho-L-aspartate; (R)-1-Aminopropan-2-ol; 3-Phosphonooxypyruvate; L-2,4-Diaminobutanoate; L-2-Amino-3-oxobutanoic acid; L-Allothreonine; Ectoine; N(gamma)-Acetyldiaminobutyrate; 5-Hydroxyectoine; N(alpha)-Acetyl-L-2,4-diaminobutyrate

Name of this pathway: Glycine, serine and threonine metabolism - Bifidobacterium animalis subsp. lactis CNCM I-2494
KEGG pathway bnm00260
Class: Metabolism > Amino acid metabolism

Serine is derived from 3-phospho-D-glycerate, an intermediate of glycolysis, and glycine is derived from serine. Threonine is an essential amino acid, which animals cannot synthesize. In bacteria and plants, threonine is derived from aspartate.

## Modules complete in this genome
Threonine biosynthesis, aspartate => homoserine => threonine (M00018)

## Related pathways
Glycolysis / Gluconeogenesis; Citrate cycle (TCA cycle); Purine metabolism; Alanine, aspartate and glutamate metabolism; Cysteine and methionine metabolism; Valine, leucine and isoleucine biosynthesis; Lysine biosynthesis; Arginine and proline metabolism; Cyanoamino acid metabolism; D-Amino acid metabolism; Glycerophospholipid metabolism; Sphingolipid metabolism; Pyruvate metabolism; Glyoxylate and dicarboxylate metabolism; Propanoate metabolism; Methane metabolism; Sulfur metabolism
